Nucleotide Salvage Pathway in an organism or community that the file does not name
Subsystem of 171 (SBRG/bigg_models), a genome-scale metabolic model of an organism or community that the file does not name. It holds 141 reactions and 78 genes.

1. 2',3'-cyclic-nucleotide phosphodiesterase (UMP) (periplasm) (23PDE2pp), EC 3.1.4.16
   2',3'-Cyclic UMP + H2O => H+ + 3'-UMP  (periplasm)
   Genes: Z5824

2. 3'-nucleotidase (UMP) (periplasm) (3NTD2pp), EC 3.1.3.6
   H2O + 3'-UMP => Phosphate + Uridine  (periplasm)
   Genes: Z5824

3. 2',3'-cyclic-nucleotide phosphodiesterase (CMP) (periplasm) (23PDE4pp), EC 3.1.4.16
   H2O + 2',3'-Cyclic CMP => H+ + 3'-cmp  (periplasm)
   Genes: Z5824

4. 3'-nucleotidase (CMP) (periplasm) (3NTD4pp), EC 3.1.3.6
   H2O + 3'-cmp => Cytidine + Phosphate  (periplasm)
   Genes: Z5824

5. 2',3'-cyclic-nucleotide phosphodiesterase (AMP) (periplasm) (23PDE7pp), EC 3.1.4.16
   2',3'-Cyclic AMP + H2O => H+ + 3'-AMP  (periplasm)
   Genes: Z5824

6. 3'-nucleotidase (AMP) (periplasm) (3NTD7pp), EC 3.1.3.6
   3'-AMP + H2O => Phosphate + Adenosine  (periplasm)
   Genes: Z5824

7. 2',3'-cyclic-nucleotide phosphodiesterase (GMP) (periplasm) (23PDE9pp), EC 3.1.4.16
   2',3'-Cyclic GMP + H2O => H+ + 3'-GMP  (periplasm)
   Genes: Z5824

8. 3'-nucleotidase (GMP) (periplasm) (3NTD9pp), EC 3.1.3.6
   H2O + 3'-GMP => Phosphate + Guanosine  (periplasm)
   Genes: Z5824

9. Adenylate kinase (ADK1), EC 2.7.4.3
   ATP + AMP <=> 2 ADP  (cytosol)
   Genes: Z0591

10. Adentylate kinase (GTP) (ADK3), EC 2.7.4.10, 2.7.4.4
   GTP + AMP <=> GDP + ADP  (cytosol)
   Genes: Z0591

11. Adenylate cyclase (ADNCYC), EC 4.6.1.1
   ATP => Diphosphate + cAMP  (cytosol)
   Genes: Z5322

12. 3',5'-cyclic-nucleotide phosphodiesterase (PDE1), EC 3.1.4.17, 3.1.4.53
   H2O + cAMP => H+ + AMP  (cytosol)
   Genes: Z2221m

13. ADPribose diphosphatase (ADPRDP), EC 3.6.1.13
   H2O + ADPribose => 2 H+ + AMP + alpha-D-Ribose 5-phosphate  (cytosol)
   Genes: Z4751 or Z4391

14. AMP nucleosidase (AMPN), EC 3.2.2.4
   H2O + AMP => Adenine + alpha-D-Ribose 5-phosphate  (cytosol)
   Genes: Z3139

15. Adenine deaminase (ADD), EC 3.5.4.2
   H2O + Adenine + H+ => Ammonium + Hypoxanthine  (cytosol)
   Genes: Z5155

16. Hypoxanthine dehydrogenase (HXAND), EC 1.17.1.4
   NAD+ + H2O + Hypoxanthine => H+ + Xanthine + NADH  (cytosol)
   Genes: Z4205 and Z4206 and Z4207

17. Xanthine dehydrogenase (XAND), EC 1.17.1.4
   NAD+ + H2O + Xanthine => H+ + Urate + NADH  (cytosol)
   Genes: Z4205 and Z4206 and Z4207

18. Xanthine phosphoribosyltransferase (XPPT), EC 2.4.2.22, 2.4.2.8
   5-Phospho-alpha-D-ribose 1-diphosphate + Xanthine => Xanthosine 5'-phosphate + Diphosphate  (cytosol)
   Genes: Z0299

19. 5'-nucleotidase (XMP) (NTD10), EC 3.1.3.5
   Xanthosine 5'-phosphate + H2O => Phosphate + Xanthosine  (cytosol)
   Genes: Z4052

20. Xanthosine hydrolase (XTSNH), EC 3.2.2.1
   H2O + Xanthosine => Xanthine + D-Ribose  (cytosol)
   Genes: Z0035

21. Purine-nucleoside phosphorylase (Xanthosine) (PUNP7), EC 2.4.2.-, 2.4.2.1
   Phosphate + Xanthosine <=> Xanthine + alpha-D-Ribose 1-phosphate  (cytosol)
   Genes: xapA

22. Purine-nucleoside phosphorylase (Adenosine) (PUNP1), EC 2.4.2.1
   Adenosine + Phosphate <=> Adenine + alpha-D-Ribose 1-phosphate  (cytosol)
   Genes: Z5986

23. Adenine phosphoribosyltransferase (ADPT), EC 2.4.2.7, 2.4.2.8
   Adenine + 5-Phospho-alpha-D-ribose 1-diphosphate => AMP + Diphosphate  (cytosol)
   Genes: Z0586

24. Purine-nucleoside phosphorylase (Deoxyadenosine) (PUNP2), EC 2.4.2.1
   Deoxyadenosine + Phosphate <=> 2-Deoxy-D-ribose 1-phosphate + Adenine  (cytosol)
   Genes: Z5986

25. Deoxyuridine phosphorylase (DURIPP), EC 2.4.2.1, 2.4.2.2, 2.4.2.3
   Phosphate + Deoxyuridine <=> Uracil + 2-Deoxy-D-ribose 1-phosphate  (cytosol)
   Genes: Z5984 or Z5986

26. Purine-nucleoside phosphorylase (Deoxyguanosine) (PUNP4), EC 2.4.2.1, 2.4.2.4
   Deoxyguanosine + Phosphate <=> 2-Deoxy-D-ribose 1-phosphate + Guanine  (cytosol)
   Genes: Z5986

27. Purine-nucleoside phosphorylase (Deoxyinosine) (PUNP6), EC 2.4.2.1, 2.4.2.4
   Phosphate + Deoxyinosine <=> 2-Deoxy-D-ribose 1-phosphate + Hypoxanthine  (cytosol)
   Genes: Z5986

28. Thymidine phosphorylase (TMDPP), EC 2.4.2.2, 2.4.2.4
   Thymidine + Phosphate <=> Thymine + 2-Deoxy-D-ribose 1-phosphate  (cytosol)
   Genes: Z5984

29. Hypoxanthine phosphoribosyltransferase (Hypoxanthine) (HXPRT), EC 2.4.2.8
   Hypoxanthine + 5-Phospho-alpha-D-ribose 1-diphosphate => Diphosphate + IMP  (cytosol)
   Genes: Z0299 or Z0136

30. 5'-nucleotidase (IMP) (NTD11), EC 3.1.3.5, 3.1.3.99
   IMP + H2O => Phosphate + Inosine  (cytosol)
   Genes: Z4052

31. Inosine hydrolase (INSH), EC 3.2.2.1, 3.2.2.2, 3.2.2.8
   H2O + Inosine => D-Ribose + Hypoxanthine  (cytosol)
   Genes: Z0035

32. Purine-nucleoside phosphorylase (Inosine) (PUNP5), EC 2.4.2.1, 2.4.2.15
   Phosphate + Inosine <=> Hypoxanthine + alpha-D-Ribose 1-phosphate  (cytosol)
   Genes: Z5986

33. Purine-nucleoside phosphorylase (Guanosine) (PUNP3), EC 2.4.2.1, 2.4.2.15
   Phosphate + Guanosine <=> Guanine + alpha-D-Ribose 1-phosphate  (cytosol)
   Genes: Z5986

34. Guanine deaminase (GUAD), EC 3.5.4.3
   H+ + H2O + Guanine => Ammonium + Xanthine  (cytosol)
   Genes: Z4222

35. Guanine phosphoribosyltransferase (GUAPRT), EC 2.4.2.22, 2.4.2.7, 2.4.2.8
   5-Phospho-alpha-D-ribose 1-diphosphate + Guanine => GMP + Diphosphate  (cytosol)
   Genes: Z0299 or Z0136

36. Guanylate kinase (GMP:ATP) (GK1), EC 2.7.4.8
   ATP + GMP <=> ADP + GDP  (cytosol)
   Genes: Z5074

37. 5'-nucleotidase (GMP) (NTD9), EC 3.1.3.5
   GMP + H2O => Phosphate + Guanosine  (cytosol)
   Genes: Z4052

38. Guanosine kinase (GSNK), EC 2.7.1.73
   ATP + Guanosine => H+ + ADP + GMP  (cytosol)
   Genes: Z0596

39. Pyrimidine-nucleoside phosphorylase (uracil) (PYNP2r), EC 2.4.2.2, 2.4.2.3
   Phosphate + Uridine <=> Uracil + alpha-D-Ribose 1-phosphate  (cytosol)
   Genes: Z5353

40. Dihydrouracil dehydrogenase (NAD) (DURADx), EC 1.3.1.1
   5,6-dihydrouracil + NAD+ <=> H+ + NADH + Uracil  (cytosol)
   Genes: Z3402 and Z3401

41. Pyrimidine oxygenase (PYROX)
   H+ + O2 + NADH + Uracil => NAD+ + Ureidoacrylate peracid  (cytosol)
   Genes: Z1511 and Z1506

42. Peroxyureidoacrylate hydrolase (URACPAH), EC 3.5.1.110
   H2O + Ureidoacrylate peracid => H+ + Carbamate + Peroxyaminoacrylate  (cytosol)
   Genes: Z1510

43. Carbamate deaminase (CBMD), EC 3.5.1.110, 4.2.1.104
   2 H+ + Carbamate => Ammonium + CO2  (cytosol)
   Genes: none (spontaneous)

44. Peroxyaminoacrylate reductase (POAACR)
   NADH + Peroxyaminoacrylate => H2O + 3-Aminoacrylate + NAD+  (cytosol)
   Genes: Z1509

45. 3-aminoacrylate hydrolase (3AMACHYD), EC 3.5.1.-
   H+ + 3-Aminoacrylate + H2O => Ammonium + Malonate semialdehyde  (cytosol)
   Genes: Z1508

46. Malonic semialdehyde reductase (MSAR), EC 1.1.1.-, 1.1.1.298
   H+ + NADPH + Malonate semialdehyde => NADP+ + 3-Hydroxypropanoate  (cytosol)
   Genes: Z1507 or Z2158

47. Uracil phosphoribosyltransferase (UPPRT), EC 2.4.2.9
   5-Phospho-alpha-D-ribose 1-diphosphate + Uracil => Diphosphate + UMP  (cytosol)
   Genes: Z3761

48. 5'-nucleotidase (UMP) (NTD2), EC 3.1.3.5
   H2O + UMP => Phosphate + Uridine  (cytosol)
   Genes: Z4052 or Z5975

49. Uridine kinase (GTP:Uridine) (URIK2), EC 2.7.1.48
   Uridine + GTP => H+ + GDP + UMP  (cytosol)
   Genes: Z3234

50. UMP kinase (UMPK), EC 2.7.4.14, 2.7.4.22, 2.7.4.4
   ATP + UMP <=> ADP + UDP  (cytosol)
   Genes: Z1256 or Z0182

51. Insosine kinase (INSK), EC 2.7.1.73
   ATP + Inosine => H+ + ADP + IMP  (cytosol)
   Genes: Z0596

52. Ap4A synthetase (AP4AS), EC 2.7.7
   H+ + 2 ATP => Diphosphate + P1,P4-Bis(5'-adenosyl) tetraphosphate  (cytosol)
   Genes: Z4228

53. Ap4A hydrolase (AP4AH), EC 3.6.1.41
   P1,P4-Bis(5'-adenosyl) tetraphosphate + H2O => 2 ADP + 2 H+  (cytosol)
   Genes: Z0058

54. Ap5A hydrolase (AP5AH), EC 3.6.1.61
   P1,P5-Bis(5'-adenosyl) pentaphosphate + H2O => ADP + ATP + 2 H+  (cytosol)
   Genes: Z0058

55. ATP amine hydrolysis (spontaneous) (ATPHs), EC 3.5.4.17, 3.5.4.18
   H+ + ATP + H2O => ITP + Ammonium  (cytosol)
   Genes: none (spontaneous)

56. Adentylate kinase (ITP) (ADK4)
   AMP + ITP <=> ADP + IDP  (cytosol)
   Genes: Z0591

57. Nucleoside-triphosphatase (ITP) (NTP10), EC 3.6.1, 3.6.1.5
   ITP + H2O => H+ + Phosphate + IDP  (cytosol)
   Genes: Z5767 or Z5996

58. Nucleoside triphosphate pyrophosphorylase (itp) (NTPP9), EC 3.6.1.-, 3.6.1.8, 3.6.1.9
   ITP + H2O => H+ + Diphosphate + IMP  (cytosol)
   Genes: Z4299

59. CMP nucleosidase (CMPN), EC 3.2.2.10
   CMP + H2O => Cytosine + alpha-D-Ribose 5-phosphate  (cytosol)

60. Cytosine deaminase (CSND), EC 3.5.4.1
   H+ + H2O + Cytosine => Uracil + Ammonium  (cytosol)
   Genes: Z0433

61. Cytidylate kinase (CMP) (CYTK1), EC 2.7.4.14, 2.7.4.25
   CMP + ATP <=> ADP + CDP  (cytosol)
   Genes: Z1256

62. Nucleoside-diphosphate kinase (ATP:CDP) (NDPK3), EC 2.7.4.6
   CDP + ATP <=> ADP + CTP  (cytosol)
   Genes: Z3781 or Z0591

63. Nucleoside-triphosphatase (CTP) (NTP5), EC 3.6.1.15, 3.6.1.5
   CTP + H2O => H+ + CDP + Phosphate  (cytosol)
   Genes: Z5767

64. Ribonucleoside-diphosphate reductase (CDP) (RNDR3), EC 1.17.4.1
   CDP + Reduced thioredoxin => H2O + Oxidized thioredoxin + dCDP  (cytosol)
   Genes: ((Z3489 and Z3491) and Z5291) or ((Z3489 and Z3491) and Z3867)

65. Cytidylate kinase (dCMP) (CYTK2), EC 2.7.4.13, 2.7.4.14, 2.7.4.25
   ATP + dCMP <=> ADP + dCDP  (cytosol)
   Genes: Z1256

66. Nucleoside-diphosphate kinase (ATP:dCDP) (NDPK7), EC 2.7.4.6
   ATP + dCDP <=> ADP + dCTP  (cytosol)
   Genes: Z0591 or Z3781

67. DCTP deaminase (DCTPD), EC 3.5.4.13
   dCTP + H+ + H2O => Ammonium + dUTP  (cytosol)
   Genes: Z3233

68. DUTP diphosphatase (DUTPDP), EC 3.6.1.-, 3.6.1.23, 3.6.1.9
   H2O + dUTP => H+ + dUMP + Diphosphate  (cytosol)
   Genes: Z5064 or Z3509

69. 5'-nucleotidase (dUMP) (NTD1), EC 3.1.3.5, 3.1.3.89
   dUMP + H2O => Phosphate + Deoxyuridine  (cytosol)
   Genes: Z3552 or Z4052 or Z5975

70. Deoxyuridine kinase (ATP:Deoxyuridine) (DURIK1), EC 2.7.1.145, 2.7.1.21
   Deoxyuridine + ATP => H+ + dUMP + ADP  (cytosol)
   Genes: Z2015

71. Thymidylate synthase (TMDS), EC 2.1.1.45
   5,10-Methylenetetrahydrofolate + dUMP => dTMP + 7,8-Dihydrofolate  (cytosol)
   Genes: Z4144

72. DTMP kinase (DTMPK), EC 2.7.4.12, 2.7.4.13, 2.7.4.9
   ATP + dTMP <=> dTDP + ADP  (cytosol)
   Genes: Z1737

73. Nucleoside-diphosphate kinase (ATP:dTDP) (NDPK4), EC 2.7.4.6
   dTDP + ATP <=> dTTP + ADP  (cytosol)
   Genes: Z0591 or Z3781

74. Nucleoside triphosphate pyrophosphorylase (dttp) (NTPP7), EC 3.6.1.19, 3.6.1.9
   H2O + dTTP => H+ + dTMP + Diphosphate  (cytosol)
   Genes: Z4096 or Z3509

75. 5'-nucleotidase (dTMP) (NTD5), EC 3.1.3.35, 3.1.3.5, 3.1.3.89
   dTMP + H2O => Phosphate + Thymidine  (cytosol)
   Genes: Z3552 or Z4052 or Z5975

76. Thymidine kinase (ATP:thymidine) (TMDK1), EC 2.7.1.145, 2.7.1.21
   ATP + Thymidine => H+ + dTMP + ADP  (cytosol)
   Genes: Z2015

77. Uridylate kinase (dUMP) (URIDK2r), EC 2.7.4.13, 2.7.4.4, 2.7.4.9
   ATP + dUMP <=> dUDP + ADP  (cytosol)
   Genes: Z0182

78. Nucleoside-diphosphate kinase (ATP:dUDP) (NDPK6), EC 2.7.4.6
   dUDP + ATP <=> ADP + dUTP  (cytosol)
   Genes: Z3781 or Z0591

79. Nucleoside triphosphate pyrophosphorylase (dctp) (NTPP3), EC 3.6.1.12, 3.6.1.65, 3.6.1.9
   dCTP + H2O => H+ + Diphosphate + dCMP  (cytosol)
   Genes: Z4096 or Z3509 or Z2791

80. 5'-nucleotidase (dCMP) (NTD3), EC 3.1.3.5, 3.1.3.89
   H2O + dCMP => Phosphate + Deoxycytidine  (cytosol)
   Genes: Z4052 or Z3552

81. Deoxycytidine deaminase (DCYTD), EC 3.5.4.5
   H+ + H2O + Deoxycytidine => Deoxyuridine + Ammonium  (cytosol)
   Genes: Z3398

82. Ribonucleoside-diphosphate reductase (CDP) (glutaredoxin) (RNDR3b)
   CDP + glutaredoxin (reduced) => dCDP + H2O + glutaredoxin (oxidized)  (cytosol)
   Genes: (Z1076 and (Z3977 and Z3978)) or (Z5037 and (Z3977 and Z3978)) or (Z2676 and (Z3977 and Z3978)) or (Z1701 and (Z3977 and Z3978))

83. Nucleoside triphosphate pyrophosphorylase (ctp) (NTPP4), EC 3.6.1.65, 3.6.1.8, 3.6.1.9
   CTP + H2O => H+ + Diphosphate + CMP  (cytosol)
   Genes: Z2791 or Z4096

84. Ribonucleoside-triphosphate reductase (CTP) (flavodoxin) (RNTR3c2)
   2 Flavodoxin reduced + CTP + 2 H+ => dCTP + H2O + 2 flavodoxin semi oxidized  (cytosol)
   Genes: (Z0832 and Z5469 and Z5848 and Z5847) or (Z4233 and Z5469 and Z5848 and Z5847) or (Z0832 and Z5848) or (Z4233 and Z5848)

85. Gp4G hydrolase (GP4GH)
   H2O + P1,P4-Bis(5'-guanosyl) tetraphosphate => 2 GDP + 2 H+  (cytosol)
   Genes: Z0058

86. GTP amine hydrolysis (spontaneous) (GTPHs)
   H+ + H2O + GTP => XTP + Ammonium  (cytosol)
   Genes: none (spontaneous)

87. Nucleoside-triphosphatase (XTP) (NTP12), EC 3.6.1
   XTP + H2O => H+ + Phosphate + XDP  (cytosol)
   Genes: Z5996

88. Nucleoside triphosphate pyrophosphorylase (xtp) (NTPP11), EC 3.6.1.-, 3.6.1.66
   XTP + H2O => Xanthosine 5'-phosphate + H+ + Diphosphate  (cytosol)
   Genes: Z4299

89. Guanylate cyclase (GUACYC), EC 4.6.1.1, 4.6.1.2
   GTP => Diphosphate + 3',5'-Cyclic GMP  (cytosol)

90. 3',5'-cyclic-nucleotide phosphodiesterase (PDE4), EC 3.1.4.17, 3.1.4.35
   H2O + 3',5'-Cyclic GMP => GMP + H+  (cytosol)
   Genes: Z2221m

91. Nucleoside-diphosphate kinase (ATP:GDP) (NDPK1), EC 2.7.4.6
   ATP + GDP <=> GTP + ADP  (cytosol)
   Genes: Z0591 or Z3781

92. Nucleoside-diphosphate kinase (ATP:UDP) (NDPK2), EC 2.7.4.6
   ATP + UDP <=> ADP + UTP  (cytosol)
   Genes: Z0591 or Z3781

93. Nucleoside triphosphate pyrophosphorylase (utp) (NTPP8), EC 3.6.1.8, 3.6.1.9
   UTP + H2O => H+ + Diphosphate + UMP  (cytosol)
   Genes: Z4096

94. Ribonucleoside-triphosphate reductase (UTP) (flavodoxin) (RNTR4c2)
   2 Flavodoxin reduced + UTP + 2 H+ => H2O + 2 flavodoxin semi oxidized + dUTP  (cytosol)
   Genes: (Z0832 and Z5469 and Z5848 and Z5847) or (Z4233 and Z5469 and Z5848 and Z5847) or (Z0832 and Z5848) or (Z4233 and Z5848)

95. Nicotinate-nucleotide adenylyltransferase (NNATr), EC 2.7.7.1, 2.7.7.18
   H+ + ATP + Nicotinate D-ribonucleotide <=> Diphosphate + Deamino-NAD+  (cytosol)
   Genes: Z0786

96. 5'-nucleotidase (XMP) (NTD10pp), EC 3.1.3.5
   H2O + Xanthosine 5'-phosphate => Phosphate + Xanthosine  (periplasm)
   Genes: Z0599 or Z5654

97. 5'-nucleotidase (IMP) (NTD11pp), EC 3.1.3.5, 3.1.3.99
   H2O + IMP => Phosphate + Inosine  (periplasm)
   Genes: Z0599 or Z5654

98. 5'-nucleotidase (dIMP) (periplasm) (NTD12pp)
   dIMP + H2O => Deoxyinosine + Phosphate  (periplasm)
   Genes: Z0599 or Z5654

99. 5'-nucleotidase (dUMP) (NTD1pp), EC 3.1.3.5, 3.1.3.89
   H2O + dUMP => Phosphate + Deoxyuridine  (periplasm)
   Genes: Z0599 or Z5654

100. 5'-nucleotidase (UMP) (NTD2pp), EC 3.1.3.5
   H2O + UMP => Uridine + Phosphate  (periplasm)
   Genes: Z0599 or Z5654

101. 5'-nucleotidase (dCMP) (NTD3pp), EC 3.1.3.5, 3.1.3.89
   H2O + dCMP => Phosphate + Deoxycytidine  (periplasm)
   Genes: Z0599 or Z5654

102. 5'-nucleotidase (CMP) (NTD4), EC 3.1.3.5, 3.1.3.91
   H2O + CMP => Phosphate + Cytidine  (cytosol)
   Genes: Z4052

103. Cytidine deaminase (CYTD), EC 3.5.4.5
   H+ + H2O + Cytidine => Uridine + Ammonium  (cytosol)
   Genes: Z3398

104. Cytidine kinase (GTP) (CYTDK2), EC 2.7.1.213, 2.7.1.48
   Cytidine + GTP => H+ + CMP + GDP  (cytosol)
   Genes: Z3234

105. 5'-nucleotidase (CMP) (NTD4pp), EC 3.1.3.5, 3.1.3.91
   H2O + CMP => Cytidine + Phosphate  (periplasm)
   Genes: Z0599 or Z5654

106. 5'-nucleotidase (dTMP) (NTD5pp), EC 3.1.3.35, 3.1.3.5, 3.1.3.89
   H2O + dTMP => Phosphate + Thymidine  (periplasm)
   Genes: Z0599 or Z5654

107. 5'-nucleotidase (dAMP) (NTD6pp), EC 3.1.3.5, 3.1.3.89
   dAMP + H2O => Deoxyadenosine + Phosphate  (periplasm)
   Genes: Z0599 or Z5654

108. 5'-nucleotidase (AMP) (NTD7), EC 3.1.3.5
   H2O + AMP => Phosphate + Adenosine  (cytosol)
   Genes: Z4052

109. Adenosine deaminase (ADA), EC 3.5.4.4
   H2O + H+ + Adenosine => Ammonium + Inosine  (cytosol)
   Genes: Z2628

110. Adenosine kinase (ADNK1), EC 2.7.1.20, 2.7.1.74
   ATP + Adenosine => H+ + ADP + AMP  (cytosol)
   Genes: Z0591

111. 5'-nucleotidase (AMP) (NTD7pp), EC 3.1.3.5
   H2O + AMP => Phosphate + Adenosine  (periplasm)
   Genes: Z0599 or Z5654

112. 5'-nucleotidase (dGMP) (NTD8pp), EC 3.1.3.5, 3.1.3.89
   H2O + dGMP => Deoxyguanosine + Phosphate  (periplasm)
   Genes: Z0599 or Z5654

113. 5'-nucleotidase (GMP) (NTD9pp), EC 3.1.3.5
   H2O + GMP => Guanosine + Phosphate  (periplasm)
   Genes: Z0599 or Z5654

114. Nucleoside-triphosphatase (ATP) (NTP1), EC 3.6.1.15, 3.6.1.3, 3.6.1.5
   H2O + ATP => H+ + ADP + Phosphate  (cytosol)
   Genes: Z0800 or Z5767

115. Nucleoside-triphosphatase (GTP) (NTP3), EC 3.6.1.15, 3.6.1.5, 3.6.5.1
   H2O + GTP => H+ + GDP + Phosphate  (cytosol)
   Genes: Z5767

116. Nucleoside-triphosphatase (GTP) (periplasm) (NTP3pp), EC 3.6.1.15, 3.6.1.5, 3.6.5.1
   GTP + H2O => GDP + H+ + Phosphate  (periplasm)
   Genes: Z1397

117. Nucleoside triphosphate pyrophosphorylase (gtp) (NTPP2), EC 3.6.1.-, 3.6.1.8, 3.6.1.9
   H2O + GTP => H+ + Diphosphate + GMP  (cytosol)
   Genes: Z0109 or Z4096

118. Nucleoside triphosphate pyrophosphorylase (atp) (NTPP6), EC 3.6.1.8, 3.6.1.9
   ATP + H2O => H+ + Diphosphate + AMP  (cytosol)
   Genes: Z4096

119. Nucleoside triphosphate tripolyhydrolase (NTPTP2)
   GTP + H2O => Guanosine + Inorganic triphosphate  (cytosol)
   Genes: Z0171

120. Ribonucleoside-diphosphate reductase (ADP) (RNDR1), EC 1.17.4.1
   ADP + Reduced thioredoxin => dADP + H2O + Oxidized thioredoxin  (cytosol)
   Genes: ((Z3489 and Z3491) and Z3867) or ((Z3489 and Z3491) and Z5291)

121. Deoxyadenylate kinase (DADK), EC 2.7.4.11, 2.7.4.13, 2.7.4.3
   dAMP + ATP <=> ADP + dADP  (cytosol)
   Genes: Z0591

122. Nucleoside-diphosphate kinase (ATP:dADP) (NDPK8), EC 2.7.4.6
   ATP + dADP <=> dATP + ADP  (cytosol)
   Genes: Z0591 or Z3781

123. DATP amine hydrolysis (spontaneous) (DATPHs)
   dATP + H+ + H2O => dITP + Ammonium  (cytosol)
   Genes: none (spontaneous)

124. Nucleoside-triphosphatase (dITP) (NTP11)
   H2O + dITP => H+ + dIDP + Phosphate  (cytosol)
   Genes: Z5996

125. Nucleoside triphosphate pyrophosphorylase (ditp) (NTPP10), EC 3.6.1.-, 3.6.1.66
   H2O + dITP => H+ + Diphosphate + dIMP  (cytosol)
   Genes: Z4299

126. 5'-nucleotidase (dIMP) (NTD12)
   H2O + dIMP => Phosphate + Deoxyinosine  (cytosol)
   Genes: Z3552 or Z4052

127. Nucleoside triphosphate pyrophosphorylase (datp) (NTPP5), EC 3.6.1.19, 3.6.1.9
   H2O + dATP => H+ + Diphosphate + dAMP  (cytosol)
   Genes: Z4096 or Z2917

128. 5'-nucleotidase (dAMP) (NTD6), EC 3.1.3.5, 3.1.3.89
   H2O + dAMP => Phosphate + Deoxyadenosine  (cytosol)
   Genes: Z3552 or Z4052

129. Deoxyadenosine deaminase (DADA), EC 3.5.4.4
   H+ + H2O + Deoxyadenosine => Ammonium + Deoxyinosine  (cytosol)
   Genes: Z2628

130. Ribonucleoside-diphosphate reductase (ADP) (glutaredoxin) (RNDR1b)
   glutaredoxin (reduced) + ADP => dADP + glutaredoxin (oxidized) + H2O  (cytosol)
   Genes: (Z1701 and (Z3977 and Z3978)) or (Z5037 and (Z3977 and Z3978)) or (Z2676 and (Z3977 and Z3978)) or (Z1076 and (Z3977 and Z3978))

131. Ribonucleoside-diphosphate reductase (GDP) (RNDR2), EC 1.17.4.1
   Reduced thioredoxin + GDP => H2O + Oxidized thioredoxin + dGDP  (cytosol)
   Genes: ((Z3489 and Z3491) and Z5291) or ((Z3489 and Z3491) and Z3867)

132. Deoxyguanylate kinase (dGMP:ATP) (DGK1), EC 2.7.4.12, 2.7.4.13, 2.7.4.8
   ATP + dGMP <=> ADP + dGDP  (cytosol)
   Genes: Z5074

133. Nucleoside-diphosphate kinase (ATP:dGDP) (NDPK5), EC 2.7.4.6
   ATP + dGDP <=> dGTP + ADP  (cytosol)
   Genes: Z0591 or Z3781

134. Nucleoside triphosphate pyrophosphorylase (dgtp) (NTPP1), EC 3.6.1.-, 3.6.1.19, 3.6.1.9
   H2O + dGTP => dGMP + Diphosphate + H+  (cytosol)
   Genes: Z0109 or Z4096

135. 5'-nucleotidase (dGMP) (NTD8), EC 3.1.3.5, 3.1.3.89
   dGMP + H2O => Deoxyguanosine + Phosphate  (cytosol)
   Genes: Z3552 or Z4052

136. Nucleoside triphosphate tripolyhydrolase (NTPTP1), EC 3.1.5.1
   H2O + dGTP => Inorganic triphosphate + Deoxyguanosine  (cytosol)
   Genes: Z0171

137. Ribonucleoside-diphosphate reductase (GDP) (glutaredoxin) (RNDR2b)
   glutaredoxin (reduced) + GDP => glutaredoxin (oxidized) + H2O + dGDP  (cytosol)
   Genes: (Z1076 and (Z3977 and Z3978)) or (Z5037 and (Z3977 and Z3978)) or (Z1701 and (Z3977 and Z3978)) or (Z2676 and (Z3977 and Z3978))

138. Ribonucleoside-diphosphate reductase (UDP) (RNDR4), EC 1.17.4.1
   UDP + Reduced thioredoxin => dUDP + H2O + Oxidized thioredoxin  (cytosol)
   Genes: ((Z3489 and Z3491) and Z5291) or ((Z3489 and Z3491) and Z3867)

139. Ribonucleoside-diphosphate reductase (UDP) (glutaredoxin) (RNDR4b)
   glutaredoxin (reduced) + UDP => dUDP + H2O + glutaredoxin (oxidized)  (cytosol)
   Genes: (Z1076 and (Z3977 and Z3978)) or (Z1701 and (Z3977 and Z3978)) or (Z5037 and (Z3977 and Z3978)) or (Z2676 and (Z3977 and Z3978))

140. Ribonucleoside-triphosphate reductase (ATP) (flavodoxin) (RNTR1c2)
   2 Flavodoxin reduced + 2 H+ + ATP => dATP + H2O + 2 flavodoxin semi oxidized  (cytosol)
   Genes: (Z0832 and Z5469 and Z5848 and Z5847) or (Z4233 and Z5469 and Z5848 and Z5847) or (Z0832 and Z5848) or (Z4233 and Z5848)

141. Ribonucleoside-triphosphate reductase (GTP) (flavodoxin) (RNTR2c2)
   2 Flavodoxin reduced + 2 H+ + GTP => H2O + dGTP + 2 flavodoxin semi oxidized  (cytosol)
   Genes: (Z0832 and Z5469 and Z5848 and Z5847) or (Z4233 and Z5469 and Z5848 and Z5847) or (Z0832 and Z5848) or (Z4233 and Z5848)

Genes: Z5824, Z1508, Z2628, Z5155, Z0591, Z5322, Z4751, Z4391, Z0586, Z3139, Z0058, Z4228, Z0433, Z3398, Z3234, Z1256, Z3233, Z5074, Z1737, Z3402, Z3401, Z2015, Z5984, Z5986, Z5064, Z3509, Z0596, Z4222, Z0299, Z0136, Z4205, Z4206, Z4207, Z0035, Z1507, Z2158, Z3781, Z0786, Z3552, Z4052, Z5975, Z0599, Z5654, Z0800, Z5767, Z5996, Z1397, Z0109, Z4096, Z4299, Z2791, Z2917, Z0171, Z2221m, Z1509, Z5353, Z1511, Z1506, Z3489, Z3491, Z3867, Z5291, Z1701, Z3977, Z3978, Z5037, Z2676, Z1076, Z0832, Z5469, Z5848, Z5847, Z4233, Z4144, Z0182, Z3761, Z1510, xapA